Cardiolipin Biosynthesis CL(i-14:0/i-12:0/i-16:0/18:2(9Z,11Z)) (SMP0061826, PW062778)

Organism: Homo sapiens
Category: Metabolite Pathway / Disease

Summary
Cardiolipin (CL) is an important component of the inner mitochondrial membrane where it constitutes about 20% of the total lipid composition. It is essential for the optimal function of numerous enzymes that are involved in mitochondrial energy metabolism. (Wikipedia) Cardiolipin biosynthesis occurs mainly in the mitochondria, but there also exists an alternative synthesis route for CDP-diacylglycerol that takes place in the endoplasmic reticulum. This second route may supplement this pathway. All membrane-localized enzymes are coloured dark green in the image. First, dihydroxyacetone phosphate (or glycerone phosphate) from glycolysis is used by the cytosolic enzyme glycerol-3-phosphate dehydrogenase [NAD(+)] to synthesize sn-glycerol 3-phosphate. Second, the mitochondrial outer membrane enzyme glycerol-3-phosphate acyltransferase esterifies an acyl-group to the sn-1 position of sn-glycerol 3-phosphate to form 1-acyl-sn-glycerol 3-phosphate (lysophosphatidic acid or LPA). Third, the enzyme 1-acyl-sn-glycerol-3-phosphate acyltransferase converts LPA into phosphatidic acid (PA or 1,2-diacyl-sn-glycerol 3-phosphate) by esterifying an acyl-group to the sn-2 position of the glycerol backbone. PA is then transferred to the inner mitochondrial membrane to continue cardiolipin synthesis. Fourth, magnesium-dependent phosphatidate cytidylyltransferase catalyzes the conversion of PA into CDP-diacylglycerol. Fifth, CDP-diacylglycerol--glycerol-3-phosphate 3-phosphatidyltransferase synthesizes phosphatidylglycerophosphate (PGP). Sixth, phosphatidylglycerophosphatase and protein-tyrosine phosphatase dephosphorylates PGP to form phosphatidylglycerol (PG). Last, cardiolipin synthase catalyzes the synthesis of cardiolipin by transferring a phosphatidyl group from a second CDP-diacylglycerol to PG. It requires a divalent metal cation cofactor. Newly synthesized cardiolipins undergo remodeling, a process carried out by the enzyme tafazzin. A mutated tafazzin gene disrupts this post-synthetic remodeling and causes Barth syndrome (BTHS), an X-linked human disease (PMID: 16973164). BTHS patients seem to lack acyl specificity and consequently, many potential cardiolipin species can exist (PMID: 16226238).

Proteins
Phosphatidate cytidylyltransferase 2 (CDS2, O95674); Cardiolipin synthase (CRLS1, Q9UJA2); CDP-diacylglycerol--glycerol-3-phosphate 3-phosphatidyltransferase, mitochondrial (PGS1, Q32NB8); Glycerol-3-phosphate acyltransferase 1, mitochondrial (GPAM, Q9HCL2); Glycerol-3-phosphate dehydrogenase [NAD(+)], cytoplasmic (GPD1, P21695); Phosphatidylglycerophosphatase and protein-tyrosine phosphatase 1 (PTPMT1, Q8WUK0); 1-acyl-sn-glycerol-3-phosphate acyltransferase epsilon (AGPAT5, Q9NUQ2)

Metabolites
CDP-DG(i-14:0/i-12:0); CDP-DG(i-16:0/18:2(9Z,11Z)); CL(i-14:0/i-12:0/i-16:0/18:2(9Z,11Z)); Coenzyme A; Cytidine monophosphate; Cytidine triphosphate; Dihydroxyacetone phosphate; Glycerol 3-phosphate; Hydrogen Ion; Isododecanoyl-CoA; Isotetradecanoyl-CoA; LPA(i-14:0/0:0); NAD; NADH; PA(i-14:0/i-12:0); PG(i-14:0/i-12:0); PGP(i-14:0/i-12:0); Phosphate; Pyrophosphate; Water

Reactions
1. NADH + Dihydroxyacetone phosphate + Hydrogen Ion => NAD + Glycerol 3-phosphate; enzyme: Glycerol-3-phosphate dehydrogenase [NAD(+)], cytoplasmic (GPD1)
2. Isotetradecanoyl-CoA + Glycerol 3-phosphate => Coenzyme A + LPA(i-14:0/0:0); enzyme: Glycerol-3-phosphate acyltransferase 1, mitochondrial (GPAM)
3. LPA(i-14:0/0:0) + Isododecanoyl-CoA => Coenzyme A + PA(i-14:0/i-12:0); enzyme: 1-acyl-sn-glycerol-3-phosphate acyltransferase epsilon (AGPAT5)
4. PA(i-14:0/i-12:0) + Cytidine triphosphate => CDP-DG(i-14:0/i-12:0) + Pyrophosphate; enzyme: Phosphatidate cytidylyltransferase 2 (CDS2); EC 2.7.7.41
5. CDP-DG(i-14:0/i-12:0) + Glycerol 3-phosphate => Cytidine monophosphate + PGP(i-14:0/i-12:0); enzyme: CDP-diacylglycerol--glycerol-3-phosphate 3-phosphatidyltransferase, mitochondrial (PGS1); EC 2.7.8.5
6. Water + PGP(i-14:0/i-12:0) => PG(i-14:0/i-12:0) + Phosphate; enzyme: Phosphatidylglycerophosphatase and protein-tyrosine phosphatase 1 (PTPMT1)
7. PG(i-14:0/i-12:0) + CDP-DG(i-16:0/18:2(9Z,11Z)) => Cytidine monophosphate + CL(i-14:0/i-12:0/i-16:0/18:2(9Z,11Z)); enzyme: Cardiolipin synthase (CRLS1)

Linked pathways
Glycolysis via Dihydroxyacetone phosphate

References
PMID 16678169, PMID 21173190, PMID 22409430, PMID 18238778, PMID 16460752, PMID 24549054, PMID 7772607, PMID 14702039, PMID 17974005